model_r1 (LabFisUFV/lista-GEM): Propanoate metabolism
Organism: an organism or community that the file does not name
16 reactions and 30 genes.

1. 4-aminobutyrate transaminase, EC 2.6.1.19
   2-oxoglutarate + gamma-aminobutyrate => L-glutamate + succinic semialdehyde  (cytoplasm)
   Genes: ODQ74274.1
   Note: Included by getModelFromHomology

2. acetyl-CoA synthetase, EC 6.2.1.1
   acetate + ATP + CoA => acetyl-CoA + AMP + diphosphate  (cytoplasm)
   Genes: ODQ74542.1
   Note: Included by getModelFromHomology

3. acetyl-CoA C-acetyltransferase, EC 2.3.1.9
   2 acetyl-CoA => acetoacetyl-CoA + CoA  (cytoplasm)
   Genes: ODQ70042.1 or ODQ73140.1 or ODQ74452.1 or ODQ76795.1
   Note: Included by getModelFromHomology

4. acetyl-CoA carboxylase, reaction, EC 6.3.4.14
   acetyl-CoA + ATP + bicarbonate => ADP + H+ + malonyl-CoA + phosphate  (cytoplasm)
   Genes: ODQ75673.1 and ODQ72018.1
   Note: Included by getModelFromHomology

5. acetyl-CoA synthetase, EC 6.2.1.1
   acetate + ATP + CoA => acetyl-CoA + AMP + diphosphate  (mitochondrion)
   Genes: ODQ74542.1
   Note: Included by getModelFromHomology

6. acetyl-CoA C-acetyltransferase, EC 2.3.1.9
   2 acetyl-CoA => acetoacetyl-CoA + CoA  (mitochondrion)
   Genes: ODQ70042.1 or ODQ73140.1 or ODQ74452.1 or ODQ76795.1
   Note: Included by getModelFromHomology

7. acetyl-Coa carboxylase, EC 6.3.4.14, 6.4.1.2
   acetyl-CoA + ATP + bicarbonate => ADP + H+ + malonyl-CoA + phosphate  (mitochondrion)
   Genes: ODQ72018.1
   Note: Included by getModelFromHomology

8. acetyl-CoA synthetase nuclear, EC 6.2.1.1
   acetate + ATP + CoA => acetyl-CoA + AMP + diphosphate  (nucleus)
   Genes: ODQ74542.1
   Note: Included by getModelFromHomology

9. aconitase, EC 4.2.1.79
   2-methylcitrate <=> (2S,3R)-3-hydroxybutane-1,2,3-tricarboxylic acid  (mitochondrion)
   Genes: ODQ70140.1
   Note: Included by getModelFromHomology

10. itaconate-CoA ligase (ADP-forming), EC 6.2.1.5
   ATP + CoA + itaconate <=> ADP + itaconyl-CoA + phosphate  (mitochondrion)
   Genes: ODQ76583.1 and ODQ74215.1
   Note: Included by getModelFromHomology

11. L-lactaldehyde:NADP+ 1-oxidoreductase, EC 1.1.1.-, 1.1.1.21, 1.1.1.265, 1.1.1.283
   H+ + methylglyoxal + NADPH => (S)-lactaldehyde + NADP(+)  (cytoplasm)
   Genes: ODQ69053.1 or ODQ70211.1 or ODQ70901.1 or ODQ71493.1 or ODQ71580.1 or ODQ73518.1 or ODQ74579.1 or ODQ75295.1 or ODQ76080.1 or ODQ69632.1 or ODQ76344.1 or ODQ68886.1 or ODQ70211.1 or ODQ70901.1 or ODQ71493.1 or ODQ73518.1 or ODQ75295.1 or ODQ76080.1
   Note: Included by getModelFromHomology

12. pyruvate dehydrogenase, EC 1.2.4.1, 1.8.1.4, 2.3.1.12
   CoA + NAD + pyruvate => acetyl-CoA + CO2 + NADH  (mitochondrion)
   Genes: ODQ70549.1 and ODQ74985.1 and ODQ76554.1 and ODQ71639.1 and ODQ75009.1
   Note: Included by getModelFromHomology

13. glycine-cleavage complex (lipoamide), EC 1.2.4.2, 1.4.4.2, 1.8.1.4, 2.1.2.10, 2.3.1.61
   dihydrolipoamide + NAD => H+ + lipoamide + NADH  (mitochondrion)
   Genes: (ODQ72966.1 and ODQ76554.1 and ODQ74141.1) or (ODQ72966.1 and ODQ76554.1 and ODQ74141.1) or ODQ74141.1
   Note: Included by getModelFromHomology

14. oxoglutarate dehydrogenase (lipoamide), EC 1.2.4.2, 1.8.1.4, 2.3.1.61
   2-oxoglutarate + H+ + lipoamide => CO2 + S(8)-succinyldihydrolipoamide  (mitochondrion)
   Genes: ODQ72966.1 and ODQ76554.1 and ODQ74141.1
   Note: Included by getModelFromHomology

15. oxoglutarate dehydrogenase (dihydrolipoamide S-succinyltransferase), EC 1.2.4.2, 1.8.1.4, 2.3.1.61
   CoA + S(8)-succinyldihydrolipoamide => dihydrolipoamide + succinyl-CoA  (mitochondrion)
   Genes: ODQ72966.1 and ODQ76554.1 and ODQ74141.1
   Note: Included by getModelFromHomology

16. succinate-CoA ligase (ADP-forming), EC 6.2.1.5
   ADP + phosphate + succinyl-CoA => ATP + CoA + succinate  (mitochondrion)
   Genes: ODQ76583.1 and ODQ74215.1
   Note: Included by getModelFromHomology